AGORA2 Curtobacterium flaccumfaciens UCD AKU: Drug metabolism
Organism: Curtobacterium flaccumfaciens UCD AKU
3 reactions and 3 genes.

- Gemcitabine + H2O + H+ => 2,2-Difluorodeoxyuridine + Ammonium in the cytosol. Cytidine Deaminase (Gemcitabine), encoded by 1292022.3.1750.peg.
- 5-Fluorocytosine + H2O + H+ => 5-Fluorouracil + Ammonium in the cytosol. Cytosine Deaminase (5-Fluorocytosine), encoded by 1292022.3.206.peg.
- H2O + Lactulose => D-Fructose + D-Galactose in the extracellular space. B-Galactosidase (Lactulose), Extracellular, encoded by 1292022.3.1383_9.peg.

Genes: 1292022.3.1750.peg, 1292022.3.206.peg, 1292022.3.1383_9.peg